L_lactis_NZ9000 (DriesClose/Validation-PaRMMoSaHN): fatty acid alpha-oxidation II
Organism: an organism or community that the file does not name
57 reactions and 2 genes.

- H2O + NADP + 2,5-Dioxopentanoate <=> 2 H+ + 2-Oxoglutarate + NADPH in the cytosol. 2,5-dioxopentanoate:NADP+ 5-oxidoreductase (EC 1.2.1.3, 1.1.1.70), encoded by KDHFCO_12640.
- H2O + NAD + Acetaldehyde => 2 H+ + NADH + Acetate in the cytosol. Acetaldehyde:NAD+ oxidoreductase (EC 1.2.1.3, 1.1.1.70), encoded by KDHFCO_12640.
- 2 H+ + NADH + beta-Alanine <=> H2O + NAD + 3-Aminopropanal in the cytosol. 3-aminopropanal:NAD+ oxidoreductase (EC 1.2.1.3, 1.1.1.70), encoded by KDHFCO_12640.
- ATP + CoA + Butyrate => PPi + H+ + AMP + Butyryl-CoA in the cytosol. Butanoate:CoA ligase (AMP-forming) (EC 6.2.1.2, 6.2.1.3), encoded by KDHFCO_09475.
- ATP + CoA + Palmitate => PPi + H+ + AMP + Palmitoyl-CoA in the cytosol. Palmitate:CoA ligase (AMP-forming) (EC 6.2.1.2, 6.2.1.3), encoded by KDHFCO_09475.
- H2O + NAD + D-Glyceraldehyde => 2 H+ + NADH + Glycerate in the cytosol. D-Glyceraldehyde:NAD+ oxidoreductase (EC 1.2.1.3, 1.1.1.70), encoded by KDHFCO_12640.
- H2O + NADP + 4-Aminobutanal => 2 H+ + NADPH + GABA in the cytosol. 4-Aminobutyraldehyde:NAD+ oxidoreductase (EC 1.2.1.3, 1.1.1.70), encoded by KDHFCO_12640.
- H2O + NAD + 4-Aminobutanal => 2 H+ + NADH + GABA in the cytosol. 4-aminobutanal:NAD+ 1-oxidoreductase (EC 1.2.1.3, 1.1.1.70), encoded by KDHFCO_12640.
- H2O + NAD + Indoleacetaldehyde <=> 2 H+ + NADH + Indoleacetate in the cytosol. Indole-3-acetaldehyde:NAD+ oxidoreductase (EC 1.2.1.3, 1.1.1.70), encoded by KDHFCO_12640.
- H2O + NAD + 2-Propyn-1-al <=> 2 H+ + NADH + Propynoate in the cytosol. 2-Propyn-1-al:NAD+ oxidoreductase (EC 1.2.1.3, 1.1.1.70), encoded by KDHFCO_12640.
- 2 H2O + NAD + Glucurone => 3 H+ + NADH + D-Glucarate in the cytosol. D-Glucuronolactone:NAD+ oxidoreductase (EC 1.2.1.3, 1.1.1.70), encoded by KDHFCO_12640.
- H2O + NAD + 4-Trimethylammoniobutanal <=> 2 H+ + NADH + gamma-butyrobetaine in the cytosol. 4-Trimethylammoniobutanal:NAD+ 1-oxidoreductase (EC 1.2.1.3, 1.1.1.70), encoded by KDHFCO_12640.
- H2O + NAD + Protocatechuatealdehyde <=> 2 H+ + NADH + Homoprotocatechuate in the cytosol. 3,4-Dihydroxyphenylacetaldehyde:NAD+ oxidoreductase (EC 1.2.1.3, 1.1.1.70), encoded by KDHFCO_12640.
- H2O + NAD + 3-Oxo-2-methylpropanoate <=> 2 H+ + NADH + Methylmalonate in the cytosol. (S)-Methylmalonate semialdehyde:NAD+ oxidoreductase (EC 1.2.1.3, 1.1.1.70), encoded by KDHFCO_12640.
- H2O + NAD + Imidazole acetaldehyde <=> 2 H+ + NADH + 4-Imidazoleacetate in the cytosol. Imidazole acetaldehyde:NAD+ oxidoreductase (EC 1.2.1.3, 1.1.1.70), encoded by KDHFCO_12640.
- H2O + NAD + 3alpha,7alpha-Dihydroxy-5beta-cholestan-26-al <=> 2 H+ + NADH + 3alpha,7alpha-Dihydroxy-5beta-cholestanate in the cytosol. 3alpha,7alpha-Dihydroxy-5beta-cholestan-26-al:NAD+ oxidoreductase (EC 1.2.1.3, 1.1.1.70), encoded by KDHFCO_12640.
- H2O + NAD + 3,4-Dihydroxymandelaldehyde <=> 2 H+ + NADH + Dihydroxymandelic acid in the cytosol. 3,4-Dihydroxymandelaldehyde:NAD+ oxidoreductase (EC 1.2.1.3, 1.1.1.70), encoded by KDHFCO_12640.
- H2O + NAD + 3-Methoxy-4-hydroxyphenylglycolaldehyde <=> 2 H+ + NADH + Vanillylmandelic acid in the cytosol. 3-Methoxy-4-hydroxyphenylglycolaldehyde:NAD+ oxidoreductase (EC 1.2.1.3, 1.1.1.70), encoded by KDHFCO_12640.
- H2O + NAD + 5-Hydroxyindoleacetaldehyde <=> 2 H+ + NADH + 5-Hydroxyindoleacetate in the cytosol. 5-Hydroxyindoleacetaldehyde:NAD+ oxidoreductase (EC 1.2.1.3, 1.1.1.70), encoded by KDHFCO_12640.
- H2O + NAD + N4-Acetylaminobutanal <=> 2 H+ + NADH + 4-Acetamidobutanoate in the cytosol. N4-Acetylaminobutanal:NAD+ oxidoreductase (EC 1.2.1.3, 1.1.1.70), encoded by KDHFCO_12640.
- H2O + NAD + 2-Chloroethanal <=> 2 H+ + NADH + Chloroacetic acid in the cytosol. Chloroacetaldehyde:NAD+ oxidoreductase (EC 1.2.1.3, 1.1.1.70), encoded by KDHFCO_12640.
- H2O + NAD + Perillaldehyde <=> 2 H+ + NADH + Perillic acid in the cytosol. Aldehyde:NAD+ oxidoreductase (EC 1.2.1.3, 1.1.1.70), encoded by KDHFCO_12640.
- ATP + CoA + fa1 => PPi + AMP + fa1coa in the cytosol. FACOAL140(ISO) (EC 6.2.1.2, 6.2.1.3), encoded by KDHFCO_09475.
- ATP + CoA + fa4 => PPi + AMP + fa4coa in the cytosol. FACOAL150(anteiso) (EC 6.2.1.2, 6.2.1.3), encoded by KDHFCO_09475.
- ATP + CoA + fa3 => PPi + AMP + fa3coa in the cytosol. FACOAL150(ISO) (EC 6.2.1.2, 6.2.1.3), encoded by KDHFCO_09475.
- ATP + CoA + fa6 => PPi + AMP + fa6coa in the cytosol. FACOAL160(ISO) (EC 6.2.1.2, 6.2.1.3), encoded by KDHFCO_09475.
- ATP + CoA + fa12 => PPi + AMP + fa12coa in the cytosol. FACOAL170(anteiso) (EC 6.2.1.2, 6.2.1.3), encoded by KDHFCO_09475.
- ATP + CoA + fa11 => PPi + AMP + fa11coa in the cytosol. FACOAL170(ISO) (EC 6.2.1.2, 6.2.1.3), encoded by KDHFCO_09475.
- ATP + CoA + Myristic acid => PPi + H+ + AMP + Myristoyl-CoA in the cytosol. acyl-coenzyme A ligase (EC 6.2.1.2, 6.2.1.3), encoded by KDHFCO_09475.
- ATP [cytosol] + CoA [cytosol] + H+ [extracellular space] + Decanoate [extracellular space] => PPi [cytosol] + 2 H+ [cytosol] + AMP [cytosol] + Decanoyl-CoA [cytosol]. fatty-acid-CoA ligase (decanoate transport via vectoral Co-A coupling) (EC 6.2.1.2, 6.2.1.3), encoded by KDHFCO_09475.
- ATP [cytosol] + CoA [cytosol] + H+ [extracellular space] + ddca [extracellular space] => PPi [cytosol] + 2 H+ [cytosol] + AMP [cytosol] + Lauroyl-CoA [cytosol]. fatty-acid-CoA ligase (dodecanoate transport via vectoral Co-A coupling) (EC 6.2.1.2, 6.2.1.3), encoded by KDHFCO_09475.
- ATP [cytosol] + CoA [cytosol] + H+ [extracellular space] + Myristic acid [extracellular space] => PPi [cytosol] + 2 H+ [cytosol] + AMP [cytosol] + Myristoyl-CoA [cytosol]. fatty-acid-CoA ligase (tetradecanoate transport via vectoral Co-A coupling) (EC 6.2.1.2, 6.2.1.3), encoded by KDHFCO_09475.
- ATP [cytosol] + CoA [cytosol] + H+ [extracellular space] + tetradecenoate [extracellular space] => PPi [cytosol] + H+ [cytosol] + AMP [cytosol] + Tetradecenoyl-CoA [cytosol]. fatty-acid-CoA ligase (tetradecenoate transport via vectoral Co-A coupling) (EC 6.2.1.2, 6.2.1.3), encoded by KDHFCO_09475.
- ATP [cytosol] + CoA [cytosol] + H+ [extracellular space] + Palmitate [extracellular space] => PPi [cytosol] + 2 H+ [cytosol] + AMP [cytosol] + Palmitoyl-CoA [cytosol]. fatty-acid-CoA ligase (hexadecanoate transport via vectoral Co-A coupling) (EC 6.2.1.2, 6.2.1.3), encoded by KDHFCO_09475.
- ATP [cytosol] + CoA [cytosol] + H+ [extracellular space] + hexadecenoate [extracellular space] => PPi [cytosol] + H+ [cytosol] + AMP [cytosol] + Hexadecenoyl-CoA [cytosol]. fatty-acid-CoA ligase (hexadecenoate transport via vectoral Co-A coupling) (EC 6.2.1.2, 6.2.1.3), encoded by KDHFCO_09475.
- ATP [cytosol] + CoA [cytosol] + H+ [extracellular space] + ocdca [extracellular space] => PPi [cytosol] + 2 H+ [cytosol] + AMP [cytosol] + strcoa [cytosol]. fatty-acid-CoA ligase (octadecanoate transport via vectoral Co-A coupling) (EC 6.2.1.2, 6.2.1.3), encoded by KDHFCO_09475.
- ATP [cytosol] + CoA [cytosol] + H+ [extracellular space] + octadecenoate [extracellular space] => PPi [cytosol] + H+ [cytosol] + AMP [cytosol] + Octadecenoyl-CoA [cytosol]. fatty-acid-CoA ligase (octadecenoate transport via vectoral Co-A coupling) (EC 6.2.1.2, 6.2.1.3), encoded by KDHFCO_09475.
- ATP [cytosol] + CoA [cytosol] + H+ [extracellular space] + Hexanoate [extracellular space] => PPi [cytosol] + 2 H+ [cytosol] + AMP [cytosol] + Hexanoyl-CoA [cytosol]. fatty-acid-CoA ligase (hexanoate transport via vectoral Co-A coupling) (EC 6.2.1.2, 6.2.1.3), encoded by KDHFCO_09475.
- ATP [cytosol] + CoA [cytosol] + H+ [extracellular space] + octanoate [extracellular space] => PPi [cytosol] + 2 H+ [cytosol] + AMP [cytosol] + Octanoyl-CoA [cytosol]. fatty-acid-CoA ligase (octanoate transport via vectoral Co-A coupling) (EC 6.2.1.2, 6.2.1.3), encoded by KDHFCO_09475.
- ATP + CoA + octadecynoate => PPi + AMP + Octadecynoyl-CoA in the cytosol. fatty-acid--CoA ligase (octadecynoate) (EC 6.2.1.2, 6.2.1.3), encoded by KDHFCO_09475.
- ATP + CoA + ocdca => PPi + H+ + AMP + strcoa in the cytosol. acyl-coenzyme A ligase (EC 6.2.1.2, 6.2.1.3), encoded by KDHFCO_09475.
- ATP + CoA + ddca => PPi + H+ + AMP + Lauroyl-CoA in the cytosol. acyl-coenzyme A ligase (EC 6.2.1.2, 6.2.1.3), encoded by KDHFCO_09475.
- ATP + CoA + Decanoate => PPi + H+ + AMP + Decanoyl-CoA in the cytosol. fatty-acid--CoA ligase (decanoate), peroxisomal (EC 6.2.1.2, 6.2.1.3), encoded by KDHFCO_09475.
- H2O + NAD + octanal <=> 2 H+ + NADH + octanoate in the cytosol. 1-octanal dehydrogenase (NAD+) (EC 1.2.1.3, 1.1.1.70), encoded by KDHFCO_12640.
- ATP + CoA + octanoate => PPi + H+ + AMP + Octanoyl-CoA in the cytosol. octanoyl-CoA ligase (EC 6.2.1.2, 6.2.1.3), encoded by KDHFCO_09475.
- H2O + NAD + 1-Octanal <=> 2 H+ + NADH + octanoate in the cytosol. fatty aldehyde dehydrogenase (EC 1.2.1.3, 1.1.1.70), encoded by KDHFCO_12640.
- ATP + CoA + Fatty acid (Iso-C16:1) <=> PPi + H+ + AMP + Iso-C16:1 CoA in the cytosol. fatty-acid--CoA ligase (Iso-C16:1) (EC 6.2.1.2, 6.2.1.3), encoded by KDHFCO_09475.
- ATP + CoA + Fatty acid (Anteiso-C17:1) <=> PPi + H+ + AMP + Anteiso-C17:1 CoA in the cytosol. fatty-acid--CoA ligase (anteiso-C17:1) (EC 6.2.1.2, 6.2.1.3), encoded by KDHFCO_09475.
- ATP + CoA + Fatty acid (Iso-C17:1) <=> PPi + H+ + AMP + Iso-C17:1 CoA in the cytosol. fatty-acid--CoA ligase (Iso-C17:1) (EC 6.2.1.2, 6.2.1.3), encoded by KDHFCO_09475.
- ATP + CoA + fa1 => PPi + AMP + Iso-C14:0 CoA in the cytosol. fatty-acid--CoA ligase (Iso-C14:0) (EC 6.2.1.2, 6.2.1.3), encoded by KDHFCO_09475.
- ATP + CoA + fa4 => PPi + AMP + Anteiso-C15:0 CoA in the cytosol. fatty-acid--CoA ligase (anteiso-C15:0) (EC 6.2.1.2, 6.2.1.3), encoded by KDHFCO_09475.
- ATP + CoA + fa3 => PPi + AMP + Iso-C15:0 CoA in the cytosol. fatty-acid--CoA ligase (Iso-C15:0) (EC 6.2.1.2, 6.2.1.3), encoded by KDHFCO_09475.
- ATP + CoA + fa6 => PPi + AMP + Iso-C16:0 CoA in the cytosol. fatty-acid--CoA ligase (Iso-C16:0) (EC 6.2.1.2, 6.2.1.3), encoded by KDHFCO_09475.
- ATP + CoA + fa11 => PPi + AMP + Iso-C17:0 CoA in the cytosol. fatty-acid--CoA ligase (Iso-C17:0) (EC 6.2.1.2, 6.2.1.3), encoded by KDHFCO_09475.
- ATP + CoA + Oleate => PPi + H+ + AMP + cis-octadec-9-enoyl-coa in the cytosol. acyl coa transferase (c18:1(c9)) (EC 6.2.1.2, 6.2.1.3), encoded by KDHFCO_09475.
- H2O + NAD + 3-Butyn-1-al <=> 2 H+ + NADH + 3-Butynoate in the cytosol. 3-Butyn-1-al:NAD+ oxidoreductase (EC 1.2.1.3, 1.1.1.70), encoded by KDHFCO_12640.
- H2O + NAD + 2-Oxopropanal => 2 H+ + Pyruvate + NADH in the cytosol. ALDEHYDE DEHYDROGENASE (EC 1.2.1.3, 1.1.1.70), encoded by KDHFCO_12640.

Genes: KDHFCO_12640, KDHFCO_09475